One subsystem of SRR9274929.asm1 (Gibbons-Lab/2021_microbiome_course_data), a genome-scale metabolic model of an organism or community that the file does not name: 3 reactions and 3 genes.
The model file names no subsystems; reactions are grouped by the subsystem or pathway that their identifiers have in BiGG, VMH, KEGG or MetaCyc, so a group may be only a fragment of its pathway.

- Glyceraldehyde 3-phosphate + NAD+ + Phosphate -> 3-Phospho-D-glyceroyl phosphate + NADH + H+ in the cytosol. Glyceraldehyde-3-phosphate dehydrogenase, encoded by k141_1413_66.
- ATP + Sedoheptulose 7-phosphate -> ADP + Sedoheptulose 1,7-bisphosphate + H+ in the cytosol. Phosphofructokinase (s7p), encoded by k141_2471_2.
- ATP + D-Ribulose -> ADP + D-Ribulose 5-phosphate + H+ in the cytosol. D-ribulokinase (reversible), encoded by k141_1207_2.

Subsystem: Energy Production and Conversion